Thiamine metabolism in an organism or community that the file does not name
Subsystem of initial_model (xw685813-arch/ecixeh674), a genome-scale metabolic model of an organism or community that the file does not name. It holds 8 reactions and 5 genes.
The model file names no subsystems; reactions are grouped by the subsystem or pathway that their identifiers have in BiGG, VMH, KEGG or MetaCyc, so a group may be only a fragment of its pathway.

reaction | equation | compartment | EC | gene rule | PMID
rxn02484_c0: ATP:4-amino-5-hydroxymethyl-2-methylpyrimidine 5-phosphotransferase | ATP + Toxopyrimidine -> ADP + H+ + 4-Amino-5-phosphomethyl-2-methylpyrimidine | cytosol | 2.7.1.49 | Y3.CDS.34 | -
rxn03108_c0: ATP:4-amino-2-methyl-5-phosphomethylpyrimidine phosphotransferase | ATP + H+ + 4-Amino-5-phosphomethyl-2-methylpyrimidine -> ADP + 4-Amino-2-methyl-5-diphosphomethylpyrimidine | cytosol | 2.7.4.7 | Y3.CDS.34 | -
rxn02305_c0: 2-methyl-4-amino-5-hydroxymethylpyrimidine-diphosphate:4-methyl-5-(2-phosphoethyl)-thiazole 2-methyl-4-aminopyridine-5-methenyltransferase | 4-Methyl-5--2-phosphoethyl-thiazole + 4-Amino-2-methyl-5-diphosphomethylpyrimidine -> PPi + Thiamine phosphate | cytosol | 2.5.1.3 | Y3.CDS.1818 | -
rxn00438_c0: ATP:thiamin-phosphate phosphotransferase | ATP + H+ + Thiamine phosphate <-> ADP + TPP | cytosol | 2.7.4.16 | - | -
rxn23042_c0: thiamine-phosphate diphosphorylase | 2 H+ + 4-Amino-2-methyl-5-diphosphomethylpyrimidine + 2-(2-Carboxy-4-methylthiazol-5-yl)ethyl phosphate -> CO2 + PPi + Thiamine phosphate | cytosol | 2.5.1.3 | Y3.CDS.1818 | -
rxn20643_c0: thiC (gene name) | S-Adenosyl-L-methionine + AIR <-> Formate + L-Methionine + H+ + CO + 4-Amino-5-phosphomethyl-2-methylpyrimidine + 5'-Deoxyadenosine | cytosol | 4.1.99.17 | Y3.CDS.287 | -
rxn00440_c0: ATP:thiamine diphosphotransferase | ATP + Thiamin -> AMP + TPP + H+ | cytosol | 2.7.6.2 | Y3.CDS.2534 | -
rxn03909_c0: 1-Deoxy-D-xylulose-5-phosphate pyruvate-lyase (carboxylating) | Pyruvate + H+ + Glyceraldehyde3-phosphate -> CO2 + 1-deoxy-D-xylulose5-phosphate | cytosol | 2.2.1.7 | Y3.CDS.1490 | -

Genes: Y3.CDS.1818, Y3.CDS.34, Y3.CDS.2534, Y3.CDS.1490, Y3.CDS.287